One subsystem of sma_target_model_sco_complete (kaist-sbml/gem), a genome-scale metabolic model of an organism or community that the file does not name: 194 reactions and 17 genes (part 1 of 2).

- Phosphate + H+ + Myristoyl-ACP (n-C14:0ACP) → acyl carrier protein + Tetradecanoyl-phosphate (n-C14:0) in the cytoplasm. acyl-(acyl carrier protein):phosphate acyltransferase (C14:0), no gene assigned.
- Glycerol 3-phosphate + Tetradecanoyl-phosphate (n-C14:0) → 1-tetradecanoyl-sn-glycerol 3-phosphate + H+ + Phosphate in the cytoplasm. acyl-phosphate:glycerol-3-phosphate acyltransferase (C14:0), no gene assigned.
- 1-tetradecanoyl-sn-glycerol 3-phosphate + Myristoyl-ACP (n-C14:0ACP) → acyl carrier protein + 1,2-ditetradecanoyl-sn-glycerol 3-phosphate in the cytoplasm. 1-tetradecanoyl-sn-glycerol 3-phosphate O-acyltransferase (n-C14:0) (EC 2.3.1.51), encoded by SAP1_RS37645 or SAP1_RS36620 or SAP1_RS34925 or SAP1_RS31390 or SAP1_RS33630.
- CTP + H+ + 1,2-ditetradecanoyl-sn-glycerol 3-phosphate → Diphosphate + CDP-1,2-ditetradecanoylglycerol in the cytoplasm. CDP-diacylglycerol synthetase (n-C14:0) (EC 2.7.7.41), encoded by SAP1_RS13700.
- CDP-1,2-ditetradecanoylglycerol + Phosphatidylglycerol (ditetradecanoyl, n-C14:0) → cardiolipin (tetratetradecanoyl, n-C14:0) + CMP + H+ in the cytoplasm. cardiolipin synthase II (n-C14:0), encoded by SAP1_RS35940.
- 2 Phosphatidylglycerol (ditetradecanoyl, n-C14:0) ⇌ cardiolipin (tetratetradecanoyl, n-C14:0) + Glycerol in the cytoplasm. cardiolipin synthase (n-C14:0), encoded by SAP1_RS05845.
- 2 Phosphatidylglycerol (didodecanoyl, n-C12:0) ⇌ Glycerol + cardiolipin (tetradodecanoyl, n-C12:0) in the cytoplasm. cardiolipin synthase (n-C12:0), encoded by SAP1_RS05845.
- 2 Phosphatidylglycerol (ditetradec-7-enoyl, n-C14:1) ⇌ cardiolipin (tetratetradec-7-enoyl, n-C14:1) + Glycerol in the cytoplasm. cardiolipin synthase (n-C14:1), encoded by SAP1_RS05845.
- 2 Phosphatidylglycerol (dipentadecanoyl, n-C15:0) ⇌ cardiolipin (tetrapentadecanoyl, n-C15:0) + Glycerol in the cytoplasm. cardiolipin synthase (n-C15:0), encoded by SAP1_RS05845.
- 2 Phosphatidylglycerol (dihexadecanoyl, n-C16:0) ⇌ cardiolipin (tetrahexadecanoyl, n-C16:0) + Glycerol in the cytoplasm. cardiolipin synthase (n-C16:0), encoded by SAP1_RS05845.
- 2 Phosphatidylglycerol (dihexadec-9-enoyl, n-C16:1) ⇌ cardiolipin (tetrahexadec-9-enoyl, n-C16:1) + Glycerol in the cytoplasm. cardiolipin synthase (n-C16:1), encoded by SAP1_RS05845.
- 2 Phosphatidylglycerol (diheptadecanoyl, n-C17:0) ⇌ cardiolipin (tetraheptadecanoyl, n-C17:0) + Glycerol in the cytoplasm. cardiolipin synthase (n-C17:0), encoded by SAP1_RS05845.
- 2 Phosphatidylglycerol (dioctadecanoyl, n-C18:0) ⇌ cardiolipin (tetraoctadecanoyl, n-C18:0) + Glycerol in the cytoplasm. cardiolipin synthase (n-C18:0), encoded by SAP1_RS05845.
- 2 Phosphatidylglycerol (dioctadec-11-enoyl, n-C18:1) ⇌ Glycerol + cardiolipin (tetraoctadec-11-enoyl, n-C18:1) in the cytoplasm. cardiolipin synthase (n-C18:1), encoded by SAP1_RS05845.
- 2 Phosphatidylglycerol (diante-isopentadecanoyl, ante-iso-C15:0) ⇌ Glycerol + cardiolipin (ante-isotetrapentadecanoyl, ante-iso-C15:0) in the cytoplasm. cardiolipin synthase (ante-iso-C15:0), encoded by SAP1_RS05845.
- 2 Phosphatidylglycerol (diante-isoheptadecanoyl, ante-iso-C17:0) ⇌ Glycerol + cardiolipin (ante-isotetraheptadecanoyl, ante-iso-C17:0) in the cytoplasm. cardiolipin synthase (ante-iso-C17:0), encoded by SAP1_RS05845.
- 2 Phosphatidylglycerol (diisotetradecanoyl, iso-C14:0) ⇌ cardiolipin (isotetratetradecanoyl, iso-C14:0) + Glycerol in the cytoplasm. cardiolipin synthase (iso-C14:0), encoded by SAP1_RS05845.
- 2 Phosphatidylglycerol (diisopentadecanoyl, iso-C15:0) ⇌ Glycerol + cardiolipin (isotetrapentadecanoyl, iso-C15:0) in the cytoplasm. cardiolipin synthase (iso-C15:0), encoded by SAP1_RS05845.
- 2 Phosphatidylglycerol (diisohexadecanoyl, iso-C16:0) ⇌ Glycerol + cardiolipin (isotetrahexadecanoyl, iso-C16:0) in the cytoplasm. cardiolipin synthase (iso-C16:0), encoded by SAP1_RS05845.
- 2 Phosphatidylglycerol (diisoheptadecanoyl, iso-C17:0) ⇌ cardiolipin (isotetraheptadecanoyl, iso-C17:0) + Glycerol in the cytoplasm. cardiolipin synthase (iso-C17:0), encoded by SAP1_RS05845.
- 2 Phosphatidylglycerol (diisooctadecanoyl, iso-C18:0) ⇌ Glycerol + cardiolipin (isotetraoctadecanoyl, iso-C18:0) in the cytoplasm. cardiolipin synthase (iso-C18:0), encoded by SAP1_RS05845.
- CDP-1,2-ditetradecanoylglycerol + Glycerol 3-phosphate → Phosphatidylglycerophosphate (ditetradecanoyl, n-C14:0) + H+ + CMP in the cytoplasm. Phosphatidylglycerol synthase (n-C14:0), encoded by SAP1_RS13105.
- myo-Inositol + CDP-1,2-ditetradecanoylglycerol → H+ + CMP + phosphatidylinositol (ditetradecanoyl, n-C14:0) in the cytoplasm. Phosphatidylinositol synthase (n-C14:0), encoded by SAP1_RS35175.
- L-Serine + CDP-1,2-ditetradecanoylglycerol → phosphatidylserine (ditetradecanoyl, n-C14:0) + H+ + CMP in the cytoplasm. Phosphatidylserine syntase (n-C14:0), encoded by SAP1_RS10135.
- phosphatidylserine (ditetradecanoyl, n-C14:0) + H+ → CO2 + phosphatidylethanolamine (ditetradecanoyl, n-C14:0) in the cytoplasm. Phosphatidylserine decarboxylase (n-C14:0), encoded by SAP1_RS10130.
- H2O + 1,2-ditetradecanoyl-sn-glycerol 3-phosphate → 1,2-Diacyl-sn-glycerol (ditetradecanoyl, n-C14:0) + Phosphate in the cytoplasm. Phosphatidate phosphatase (n-C14:0), no gene assigned.
- Myristoyl-ACP (n-C14:0ACP) + 1,2-Diacyl-sn-glycerol (ditetradecanoyl, n-C14:0) → acyl carrier protein + Triacylglycerol (tritetradecanoyl, n-C14:0) in the cytoplasm. Triacylglycerol synthase (n-C14:0), no gene assigned.
- Tetradecanoyl-phosphate (n-C14:0) + H2O → tetradecanoate (n-C14:0) + 2 H+ + Phosphate in the cytoplasm. acylphosphatase (C14:0), encoded by SAP1_RS13885.
- Phosphate + Pentadecanoyl-ACP (n-C15:0ACP) + H+ → acyl carrier protein + Pentadecanoyl-phosphate (n-C15:0) in the cytoplasm. acyl-(acyl carrier protein):phosphate acyltransferase (C15:0), no gene assigned.
- Glycerol 3-phosphate + Pentadecanoyl-phosphate (n-C15:0) → Phosphate + H+ + 1-pentadecanoyl-sn-glycerol 3-phosphate in the cytoplasm. acyl-phosphate:glycerol-3-phosphate acyltransferase (C15:0), no gene assigned.
- Pentadecanoyl-ACP (n-C15:0ACP) + 1-pentadecanoyl-sn-glycerol 3-phosphate → 1,2-dipentadecanoyl-sn-glycerol 3-phosphate + acyl carrier protein in the cytoplasm. 1-pentadecanoyl-sn-glycerol 3-phosphate O-acyltransferase (n-C15:0), encoded by SAP1_RS37645 or SAP1_RS36620 or SAP1_RS34925 or SAP1_RS31390 or SAP1_RS33630.
- 1,2-dipentadecanoyl-sn-glycerol 3-phosphate + CTP + H+ → Diphosphate + CDP-1,2-dipentadecanoylglycerol in the cytoplasm. CDP-diacylglycerol synthetase (n-C15:0), encoded by SAP1_RS13700.
- Phosphatidylglycerol (dipentadecanoyl, n-C15:0) + CDP-1,2-dipentadecanoylglycerol → H+ + CMP + cardiolipin (tetrapentadecanoyl, n-C15:0) in the cytoplasm. cardiolipin synthase II (n-C15:0), encoded by SAP1_RS35940.
- CDP-1,2-dipentadecanoylglycerol + Glycerol 3-phosphate → Phosphatidylglycerophosphate (dipentadecanoyl, n-C15:0) + CMP + H+ in the cytoplasm. Phosphatidylglycerol synthase (n-C15:0), encoded by SAP1_RS13105.
- CDP-1,2-dipentadecanoylglycerol + myo-Inositol → CMP + H+ + phosphatidylinositol (dipentadecanoyl, n-C15:0) in the cytoplasm. Phosphatidylinositol synthase (n-C15:0), encoded by SAP1_RS35175.
- CDP-1,2-dipentadecanoylglycerol + L-Serine → CMP + H+ + phosphatidylserine (dipentadecanoyl, n-C15:0) in the cytoplasm. Phosphatidylserine syntase (n-C15:0), encoded by SAP1_RS10135.
- phosphatidylserine (dipentadecanoyl, n-C15:0) + H+ → CO2 + phosphatidylethanolamine (dipentadecanoyl, n-C15:0) in the cytoplasm. Phosphatidylserine decarboxylase (n-C15:0), encoded by SAP1_RS10130.
- 1,2-dipentadecanoyl-sn-glycerol 3-phosphate + H2O → Phosphate + 1,2-Diacyl-sn-glycerol (dipentadecanoyl, n-C15:0) in the cytoplasm. Phosphatidate phosphatase (n-C15:0), no gene assigned.
- 1,2-Diacyl-sn-glycerol (dipentadecanoyl, n-C15:0) + Pentadecanoyl-ACP (n-C15:0ACP) → acyl carrier protein + Triacylglycerol (tripentadecanoyl, n-C15:0) in the cytoplasm. Triacylglycerol synthase (n-C15:0), no gene assigned.
- H2O + Pentadecanoyl-phosphate (n-C15:0) → 2 H+ + Pentadecanoate (n-C15:0) + Phosphate in the cytoplasm. acylphosphatase (C15:0), encoded by SAP1_RS13885.
- Phosphate + Palmitoyl-ACP (n-C16:0ACP) + H+ → Hexadecanoyl-phosphate (n-C16:0) + acyl carrier protein in the cytoplasm. acyl-(acyl carrier protein):phosphate acyltransferase (C16:0), no gene assigned.
- Glycerol 3-phosphate + Hexadecanoyl-phosphate (n-C16:0) → 1-hexadecanoyl-sn-glycerol 3-phosphate + H+ + Phosphate in the cytoplasm. acyl-phosphate:glycerol-3-phosphate acyltransferase (C16:0), no gene assigned.
- Palmitoyl-ACP (n-C16:0ACP) + 1-hexadecanoyl-sn-glycerol 3-phosphate → acyl carrier protein + 1,2-dihexadecanoyl-sn-glycerol 3-phosphate in the cytoplasm. 1-hexadecanoyl-sn-glycerol 3-phosphate O-acyltransferase (n-C16:0) (EC 2.3.1.51), encoded by SAP1_RS37645 or SAP1_RS36620 or SAP1_RS34925 or SAP1_RS31390 or SAP1_RS33630.
- CTP + 1,2-dihexadecanoyl-sn-glycerol 3-phosphate + H+ → Diphosphate + CDP-1,2-dihexadecanoylglycerol in the cytoplasm. CDP-diacylglycerol synthetase (n-C16:0) (EC 2.7.7.41), encoded by SAP1_RS13700.
- Phosphatidylglycerol (dihexadecanoyl, n-C16:0) + CDP-1,2-dihexadecanoylglycerol → cardiolipin (tetrahexadecanoyl, n-C16:0) + H+ + CMP in the cytoplasm. cardiolipin synthase II (n-C16:0), encoded by SAP1_RS35940.
- Glycerol 3-phosphate + CDP-1,2-dihexadecanoylglycerol → Phosphatidylglycerophosphate (dihexadecanoyl, n-C16:0) + CMP + H+ in the cytoplasm. Phosphatidylglycerol synthase (n-C16:0) (EC 2.7.8.5), encoded by SAP1_RS13105.
- myo-Inositol + CDP-1,2-dihexadecanoylglycerol → phosphatidylinositol (dihexadecanoyl, n-C16:0) + H+ + CMP in the cytoplasm. Phosphatidylinositol synthase (n-C16:0), encoded by SAP1_RS35175.
- CDP-1,2-dihexadecanoylglycerol + L-Serine → CMP + H+ + phosphatidylserine (dihexadecanoyl, n-C16:0) in the cytoplasm. Phosphatidylserine syntase (n-C16:0) (EC 2.7.8.8), encoded by SAP1_RS10135.
- H+ + phosphatidylserine (dihexadecanoyl, n-C16:0) → phosphatidylethanolamine (dihexadecanoyl, n-C16:0) + CO2 in the cytoplasm. Phosphatidylserine decarboxylase (n-C16:0) (EC 4.1.1.65), encoded by SAP1_RS10130.
- 1,2-dihexadecanoyl-sn-glycerol 3-phosphate + H2O → Phosphate + 1,2-Diacyl-sn-glycerol (dihexadecanoyl, n-C16:0) in the cytoplasm. Phosphatidate phosphatase (n-C16:0) (EC 3.1.3.4), no gene assigned.
- 1,2-Diacyl-sn-glycerol (dihexadecanoyl, n-C16:0) + Palmitoyl-ACP (n-C16:0ACP) → acyl carrier protein + Triacylglycerol (trihexadecanoyl, n-C16:0) in the cytoplasm. Triacylglycerol synthase (n-C16:0), no gene assigned.
- H2O + Hexadecanoyl-phosphate (n-C16:0) → 2 H+ + Hexadecanoate (n-C16:0) + Phosphate in the cytoplasm. acylphosphatase (C16:0), encoded by SAP1_RS13885.
- cis-hexadec-9-enoyl-[acyl-carrier protein] (n-C16:1) + Phosphate + H+ → acyl carrier protein + Hexadecanoyl-phosphate (n-C16:1) in the cytoplasm. acyl-(acyl carrier protein):phosphate acyltransferase (C16:1), no gene assigned.
- Hexadecanoyl-phosphate (n-C16:1) + Glycerol 3-phosphate → Phosphate + 1-hexadec-9-enoyl-sn-glycerol 3-phosphate + H+ in the cytoplasm. acyl-phosphate:glycerol-3-phosphate acyltransferase (C16:1), no gene assigned.
- cis-hexadec-9-enoyl-[acyl-carrier protein] (n-C16:1) + 1-hexadec-9-enoyl-sn-glycerol 3-phosphate → 1,2-dihexadec-9-enoyl-sn-glycerol 3-phosphate + acyl carrier protein in the cytoplasm. 1-hexadec-7-enoyl-sn-glycerol 3-phosphate O-acyltransferase (n-C16:1) (EC 2.3.1.51), encoded by SAP1_RS37645 or SAP1_RS36620 or SAP1_RS34925 or SAP1_RS31390 or SAP1_RS33630.
- CTP + H+ + 1,2-dihexadec-9-enoyl-sn-glycerol 3-phosphate → Diphosphate + CDP-1,2-dihexadec-9-enoylglycerol in the cytoplasm. CDP-diacylglycerol synthetase (n-C16:1) (EC 2.7.7.41), encoded by SAP1_RS13700.
- CDP-1,2-dihexadec-9-enoylglycerol + Phosphatidylglycerol (dihexadec-9-enoyl, n-C16:1) → H+ + cardiolipin (tetrahexadec-9-enoyl, n-C16:1) + CMP in the cytoplasm. cardiolipin synthase II (n-C16:1), encoded by SAP1_RS35940.
- CDP-1,2-dihexadec-9-enoylglycerol + Glycerol 3-phosphate → H+ + CMP + Phosphatidylglycerophosphate (dihexadec-9-enoyl, n-C16:1) in the cytoplasm. Phosphatidylglycerol synthase (n-C16:1) (EC 2.7.8.5), encoded by SAP1_RS13105.
- myo-Inositol + CDP-1,2-dihexadec-9-enoylglycerol → CMP + H+ + phosphatidylinositol (dihexadec-9enoyl, n-C16:1) in the cytoplasm. Phosphatidylinositol synthase (n-C16:1), encoded by SAP1_RS35175.
- CDP-1,2-dihexadec-9-enoylglycerol + L-Serine → H+ + CMP + phosphatidylserine (dihexadec-9-enoyl, n-C16:1) in the cytoplasm. Phosphatidylserine syntase (n-C16:1) (EC 2.7.8.8), encoded by SAP1_RS10135.
- phosphatidylserine (dihexadec-9-enoyl, n-C16:1) + H+ → CO2 + phosphatidylethanolamine (dihexadec-9enoyl, n-C16:1) in the cytoplasm. Phosphatidylserine decarboxylase (n-C16:1) (EC 4.1.1.65), encoded by SAP1_RS10130.
- H2O + 1,2-dihexadec-9-enoyl-sn-glycerol 3-phosphate → 1,2-Diacyl-sn-glycerol (dihexadec-9-enoyl, n-C16:1) + Phosphate in the cytoplasm. Phosphatidate phosphatase (n-C16:1), no gene assigned.
- 1,2-Diacyl-sn-glycerol (dihexadec-9-enoyl, n-C16:1) + cis-hexadec-9-enoyl-[acyl-carrier protein] (n-C16:1) → Triacylglycerol (trihexadec-9-enoyl, n-C16:1) + acyl carrier protein in the cytoplasm. Triacylglycerol synthase (n-C16:1), no gene assigned.
- H2O + Hexadecanoyl-phosphate (n-C16:1) → 2 H+ + Phosphate + Hexadecenoate (n-C16:1) in the cytoplasm. acylphosphatase (C16:1), encoded by SAP1_RS13885.
- Phosphate + H+ + Ante-isopentadecanoyl-ACP (ante-iso-C15:0ACP) → Ante-isopentadecanoyl-phosphate (ante-iso-C15:0) + acyl carrier protein in the cytoplasm. acyl-(acyl carrier protein):phosphate acyltransferase (ante-iso-C15:0), no gene assigned.
- Glycerol 3-phosphate + Ante-isopentadecanoyl-phosphate (ante-iso-C15:0) → 1-ante-isopentadecanoyl-sn-glycerol 3-phosphate + H+ + Phosphate in the cytoplasm. acyl-phosphate:glycerol-3-phosphate acyltransferase (ante-iso-C15:0), no gene assigned.
- 1-ante-isopentadecanoyl-sn-glycerol 3-phosphate + Ante-isopentadecanoyl-ACP (ante-iso-C15:0ACP) → 1,2-diante-isopentadecanoyl-sn-glycerol 3-phosphate + acyl carrier protein in the cytoplasm. 1-pentadecanoyl-sn-glycerol 3-phosphate O-acyltransferase (ante-iso-C15:0), encoded by SAP1_RS37645 or SAP1_RS36620 or SAP1_RS34925 or SAP1_RS31390 or SAP1_RS33630.
- CTP + H+ + 1,2-diante-isopentadecanoyl-sn-glycerol 3-phosphate → Diphosphate + CDP-1,2-diante-isopentadecanoylglycerol in the cytoplasm. CDP-diacylglycerol synthetase (ante-iso-C15:0), encoded by SAP1_RS13700.
- CDP-1,2-diante-isopentadecanoylglycerol + Phosphatidylglycerol (diante-isopentadecanoyl, ante-iso-C15:0) → H+ + CMP + cardiolipin (ante-isotetrapentadecanoyl, ante-iso-C15:0) in the cytoplasm. cardiolipin synthase II (ante-iso-C15:0), encoded by SAP1_RS35940.
- Glycerol 3-phosphate + CDP-1,2-diante-isopentadecanoylglycerol → CMP + H+ + Phosphatidylglycerophosphate (diante-isopentadecanoyl, ante-iso-C15:0) in the cytoplasm. Phosphatidylglycerol synthase (ante-iso-C15:0), encoded by SAP1_RS13105.
- myo-Inositol + CDP-1,2-diante-isopentadecanoylglycerol → CMP + H+ + phosphatidylinositol (diante-isopentadecanoyl, ante-iso-C15:0) in the cytoplasm. Phosphatidylinositol synthase (ante-iso-C15:0), encoded by SAP1_RS35175.
- CDP-1,2-diante-isopentadecanoylglycerol + L-Serine → H+ + phosphatidylserine (diante-isopentadecanoyl, ante-iso-C15:0) + CMP in the cytoplasm. Phosphatidylserine syntase (ante-iso-C15:0), encoded by SAP1_RS10135.
- H+ + phosphatidylserine (diante-isopentadecanoyl, ante-iso-C15:0) → CO2 + phosphatidylethanolamine (diante-isopentadecanoyl, ante-iso-C15:0) in the cytoplasm. Phosphatidylserine decarboxylase (ante-iso-C15:0), encoded by SAP1_RS10130.
- H2O + 1,2-diante-isopentadecanoyl-sn-glycerol 3-phosphate → Phosphate + 1,2-Diacyl-sn-glycerol (diante-isopentadecanoyl, ante-iso-C15:0) in the cytoplasm. Phosphatidate phosphatase (ante-iso-C15:0), no gene assigned.
- Ante-isopentadecanoyl-ACP (ante-iso-C15:0ACP) + 1,2-Diacyl-sn-glycerol (diante-isopentadecanoyl, ante-iso-C15:0) → Triacylglycerol (triante-isopentadecanoyl, ante-iso-C15:0) + acyl carrier protein in the cytoplasm. Triacylglycerol synthase (ante-iso-C15:0), no gene assigned.
- Ante-isopentadecanoyl-phosphate (ante-iso-C15:0) + H2O → Phosphate + 2 H+ + Ante-isopentadecanoate (ante-iso-C15:0) in the cytoplasm. acylphosphatase (ante-iso-C15:0), encoded by SAP1_RS13885.
- Ante-isoheptadecanoyl-ACP (ante-iso-C17:0ACP) + Phosphate + H+ → acyl carrier protein + Ante-isoheptadecanoyl-phosphate (ante-iso-C17:0) in the cytoplasm. acyl-(acyl carrier protein):phosphate acyltransferase (ante-iso-C17:0), no gene assigned.
- Glycerol 3-phosphate + Ante-isoheptadecanoyl-phosphate (ante-iso-C17:0) → 1-ante-isoheptadecanoyl-sn-glycerol 3-phosphate + H+ + Phosphate in the cytoplasm. acyl-phosphate:glycerol-3-phosphate acyltransferase (ante-iso-C17:0), no gene assigned.
- Ante-isoheptadecanoyl-ACP (ante-iso-C17:0ACP) + 1-ante-isoheptadecanoyl-sn-glycerol 3-phosphate → acyl carrier protein + 1,2-diante-isoheptadecanoyl-sn-glycerol 3-phosphate in the cytoplasm. 1-heptadecanoyl-sn-glycerol 3-phosphate O-acyltransferase (ante-iso-C17:0), encoded by SAP1_RS37645 or SAP1_RS36620 or SAP1_RS34925 or SAP1_RS31390 or SAP1_RS33630.
- 1,2-diante-isoheptadecanoyl-sn-glycerol 3-phosphate + CTP + H+ → Diphosphate + CDP-1,2-diante-isoheptadecanoylglycerol in the cytoplasm. CDP-diacylglycerol synthetase (ante-iso-C17:0), encoded by SAP1_RS13700.
- Phosphatidylglycerol (diante-isoheptadecanoyl, ante-iso-C17:0) + CDP-1,2-diante-isoheptadecanoylglycerol → cardiolipin (ante-isotetraheptadecanoyl, ante-iso-C17:0) + H+ + CMP in the cytoplasm. cardiolipin synthase II (ante-iso-C17:0), encoded by SAP1_RS35940.
- Glycerol 3-phosphate + CDP-1,2-diante-isoheptadecanoylglycerol → H+ + Phosphatidylglycerophosphate (diante-isoheptadecanoyl, ante-iso-C17:0) + CMP in the cytoplasm. Phosphatidylglycerol synthase (ante-iso-C17:0), encoded by SAP1_RS13105.
- myo-Inositol + CDP-1,2-diante-isoheptadecanoylglycerol → phosphatidylinositol (diante-isoheptadecanoyl, ante-iso-C17:0) + H+ + CMP in the cytoplasm. Phosphatidylinositol synthase (ante-iso-C17:0), encoded by SAP1_RS35175.
- L-Serine + CDP-1,2-diante-isoheptadecanoylglycerol → phosphatidylserine (diante-isoheptadecanoyl, ante-iso-C17:0) + CMP + H+ in the cytoplasm. Phosphatidylserine syntase (ante-iso-C17:0), encoded by SAP1_RS10135.
- phosphatidylserine (diante-isoheptadecanoyl, ante-iso-C17:0) + H+ → phosphatidylethanolamine (diante-isoheptadecanoyl, ante-iso-C17:0) + CO2 in the cytoplasm. Phosphatidylserine decarboxylase (ante-iso-C17:0), encoded by SAP1_RS10130.
- H2O + 1,2-diante-isoheptadecanoyl-sn-glycerol 3-phosphate → 1,2-Diacyl-sn-glycerol (diante-isoheptadecanoyl, ante-iso-C17:0) + Phosphate in the cytoplasm. Phosphatidate phosphatase (ante-iso-C17:0), no gene assigned.
- 1,2-Diacyl-sn-glycerol (diante-isoheptadecanoyl, ante-iso-C17:0) + Ante-isoheptadecanoyl-ACP (ante-iso-C17:0ACP) → Triacylglycerol (triante-isoheptadecanoyl, ante-iso-C17:0) + acyl carrier protein in the cytoplasm. Triacylglycerol synthase (ante-iso-C17:0), no gene assigned.
- H2O + Ante-isoheptadecanoyl-phosphate (ante-iso-C17:0) → Phosphate + 2 H+ + Ante-isoheptadecanoate (ante-iso-C17:0) in the cytoplasm. acylphosphatase (ante-iso-C17:0), encoded by SAP1_RS13885.
- Phosphate + H+ + Isomyristoyl-ACP (iso-C14:0ACP) → acyl carrier protein + Isotetradecanoyl-phosphate (iso-C14:0) in the cytoplasm. acyl-(acyl carrier protein):phosphate acyltransferase (iso-C14:0), no gene assigned.
- Glycerol 3-phosphate + Isotetradecanoyl-phosphate (iso-C14:0) → 1-isotetradecanoyl-sn-glycerol 3-phosphate + H+ + Phosphate in the cytoplasm. acyl-phosphate:glycerol-3-phosphate acyltransferase (iso-C14:0), no gene assigned.
- Isomyristoyl-ACP (iso-C14:0ACP) + 1-isotetradecanoyl-sn-glycerol 3-phosphate → acyl carrier protein + 1,2-diisotetradecanoyl-sn-glycerol 3-phosphate in the cytoplasm. 1-tetradecanoyl-sn-glycerol 3-phosphate O-acyltransferase (iso-C14:0), encoded by SAP1_RS37645 or SAP1_RS36620 or SAP1_RS34925 or SAP1_RS31390 or SAP1_RS33630.
- CTP + H+ + 1,2-diisotetradecanoyl-sn-glycerol 3-phosphate → CDP-1,2-diisotetradecanoylglycerol + Diphosphate in the cytoplasm. CDP-diacylglycerol synthetase (iso-C14:0), encoded by SAP1_RS13700.
- Phosphatidylglycerol (diisotetradecanoyl, iso-C14:0) + CDP-1,2-diisotetradecanoylglycerol → cardiolipin (isotetratetradecanoyl, iso-C14:0) + CMP + H+ in the cytoplasm. cardiolipin synthase II (iso-C14:0), encoded by SAP1_RS35940.
- Glycerol 3-phosphate + CDP-1,2-diisotetradecanoylglycerol → Phosphatidylglycerophosphate (diisotetradecanoyl, iso-C14:0) + H+ + CMP in the cytoplasm. Phosphatidylglycerol synthase (iso-C14:0), encoded by SAP1_RS13105.
- myo-Inositol + CDP-1,2-diisotetradecanoylglycerol → CMP + H+ + phosphatidylinositol (diisotetradecanoyl, iso-C14:0) in the cytoplasm. Phosphatidylinositol synthase (iso-C14:0), encoded by SAP1_RS35175.
- L-Serine + CDP-1,2-diisotetradecanoylglycerol → phosphatidylserine (diisotetradecanoyl, iso-C14:0) + H+ + CMP in the cytoplasm. Phosphatidylserine syntase (iso-C14:0), encoded by SAP1_RS10135.
- phosphatidylserine (diisotetradecanoyl, iso-C14:0) + H+ → CO2 + phosphatidylethanolamine (diisotetradecanoyl, iso-C14:0) in the cytoplasm. Phosphatidylserine decarboxylase (iso-C14:0), encoded by SAP1_RS10130.

Subsystem: Glycerophospholipid Metabolism